SRR22360846_bin.1 (ParkinsonLab/Chicken_microbiome): p-cymene degradation to p-cumate
Organism: an organism or community that the file does not name
5 reactions and 1 gene.

- H2O + NAD + Benzaldehyde <=> 2 H+ + NADH + Benzoate in the cytosol. Benzaldehyde:NAD+ oxidoreductase (EC 1.2.1.29), encoded by k141_73194_12475_11051. KEGG R01419, R01486; MetaNetX MNXR96365.
- H2O + NAD + Gentisate aldehyde <=> 2 H+ + NADH + Gentisate in the cytosol. Gentisate aldehyde:NAD+ oxidoreductase (EC 1.2.1.29), encoded by k141_73194_12475_11051. KEGG R02655; MetaNetX MNXR105348.
- H2O + NAD + 4-Hydroxyphenylacetaldehyde <=> 2 H+ + NADH + 4-Hydroxyphenylacetate in the cytosol. 4-Hydroxyphenylacetaldehyde:NAD+ oxidoreductase (EC 1.2.1.29), encoded by k141_73194_12475_11051. MetaNetX MNXR95004.
- H2O + NAD + Protocatechuatealdehyde <=> 2 H+ + NADH + Homoprotocatechuate in the cytosol. 3,4-Dihydroxyphenylacetaldehyde:NAD+ oxidoreductase (EC 1.2.1.29), encoded by k141_73194_12475_11051. KEGG R03300; MetaNetX MNXR94831.
- H2O + NAD + Cuminaldehyde <=> 2 H+ + NADH + p-Cumate in the cytosol. p-cumic aldehyde:NAD+ oxidoreductase (EC 1.2.1.29), encoded by k141_73194_12475_11051. KEGG R05235; MetaNetX MNXR109411.